AGORA2 Escherichia coli O104 H4 str 01 09591: Vitamin B12 metabolism
Organism: Escherichia coli O104 H4 str 01 09591
21 reactions and 12 genes.

- adenosyl-cobyric acid + 1-Aminopropan-2-ol <=> Adenosyl cobinamide + H2O in the cytosol. adenosylcobinamide amidohydrolase (EC 3.5.1.90), encoded by WP_001386777.1.
- Adenosyl cobinamide + ATP => Adenosyl cobinamide phosphate + ADP + H+ in the cytosol. Adenosyl cobinamide kinase (EC 2.7.1.156), encoded by HUSEC41_RS11555.
- Adenosyl cobinamide phosphate + GTP + H+ => Adenosine-GDP-cobinamide + Diphosphate in the cytosol. Adenosyl cobinamide phosphate guanyltransferase (EC 2.7.1.156), encoded by 1042803.5.2200_35.peg.
- Adenosine-GDP-cobinamide + N1-(alpha-D-ribosyl)-5,6-dimethylbenzimidazole => Adenosylcobalamin + GMP + H+ in the cytosol. Adenosylcobalamin 5-phosphate synthase (EC 3.1.3.73), encoded by 1042803.5.2199_37.peg.
- ATP + Cob(I)alamin + H+ <=> Adenosylcobalamin + triphosphate(5-) in the cytosol. cob(I)alamin adenosyltransferase (EC 2.5.1.17), no gene assigned.
- ATP + Cobinamide + H+ <=> Adenosyl cobinamide + triphosphate(5-) in the cytosol. Cobinamide adenyltransferase (EC 2.5.1.17), encoded by HUSEC41_RS07480.
- Adenosyl cobinamide + GTP => Adenosyl cobinamide phosphate + GDP + H+ in the cytosol. Adenosyl cobinamide kinase (GTP) (EC 2.7.1.156), encoded by HUSEC41_RS11555.
- adenosyl-cobyric acid + 1-Aminopropan-2-ol + ATP => Adenosyl cobinamide + ADP + H+ + phosphate in the cytosol. adenosylcobinamide-phosphate synthase (EC 6.3.1.10), encoded by 1042803.5.1222.peg.
- adenosyl-cobyric acid + D-1-Aminopropan-2-ol O-phosphate + ATP => Adenosyl cobinamide phosphate + ADP + H+ + phosphate in the cytosol. adenosylcobinamide-phosphate synthase (EC 6.3.1.10), encoded by 1042803.5.1222.peg.
- S-Adenosyl-L-methionine + cobalt-precorrin 4 => S-Adenosyl-L-homocysteine + cobalt-precorrin 5 + H+ in the cytosol. precorrin-4 C11-methyltransferase (EC 2.1.1.133), no gene assigned.
- S-Adenosyl-L-methionine + Precorrin 1 <=> S-Adenosyl-L-homocysteine + dihydrosirohydrochlorin in the cytosol. S adenosyl L methionine precorrin 1 C methyltransferase, encoded by HUSEC41_RS19360.
- S-Adenosyl-L-methionine + Uroporphyrinogen III <=> S-Adenosyl-L-homocysteine + H+ + Precorrin 1 in the cytosol. S adenosyl L methionine uroporphyrinogen III C methyltransferase, encoded by HUSEC41_RS19360.
- dihydrosirohydrochlorin + NAD+ => H+ + NADH + sirohydrochlorin in the cytosol. sirohydrochlorin dehydrogenase (NAD) (EC 1.3.1.76, 2.1.1.107), encoded by 1042803.5.3739_1.peg or 1042803.5.3739_1.peg.
- Fe2+ + sirohydrochlorin => 3 H+ + Siroheme in the cytosol. sirohydrochlorin ferrochelatase (EC 2.1.1.107, 1.3.1.76, 4.99.1.4), encoded by HUSEC41_RS19360.
- S-Adenosyl-L-methionine + cobalt-precorrin 5 + H2O => Acetaldehyde + S-Adenosyl-L-homocysteine + cobalt-precorrin 6 + H+ in the cytosol. precorrin-5 C1-methyltransferase (EC 2.1.1.-), no gene assigned.
- 2 S-Adenosyl-L-methionine + Coproporphyrinogen III => 2 CO2 + 2 5-Deoxyadenosine + 2 L-methionine + Protoporphyrinogen IX in the cytosol. Oxygen Independent coproporphyrinogen-III oxidase (EC 1.3.99.22), encoded by HUSEC41_RS22345.
- 3 Fumarate + Protoporphyrinogen IX => Protoporphyrin + 3 Succinate in the cytosol. protoporphyrinogen oxidase (anaerobic) (EC 1.3.3.4), encoded by HUSEC41_RS22255.
- 2 Cob(II)yrinate a,c diamide + NADH => 2 Cob(I)yrinate a,c diamide + H+ + NAD+ in the cytosol. cob(II)yrinic acid a,c-diamide reductase (EC 1.16.8.1), no gene assigned.
- ATP + Cob(I)yrinate a,c diamide + H+ => Adenosyl cobyrinate diamide + triphosphate(5-) in the cytosol. cob(I)yrinic acid a,c-diamide adenosyltransferase (EC 2.5.1.17), encoded by 1042803.5.1417_29.peg.
- ATP + L-threonine => ADP + H+ + L-Threonine O-3-phosphate in the cytosol. L threonine kinase (EC 2.7.1.177), no gene assigned.
- N1-(5-Phospho-alpha-D-ribosyl)-5,6-dimethylbenzimidazole + H2O => phosphate + N1-(alpha-D-ribosyl)-5,6-dimethylbenzimidazole in the cytosol. alpha-ribazole 5-phosphate phosphatase (EC 3.1.3.-), encoded by HUSEC41_RS03335.

Genes: 1042803.5.2200_35.peg, WP_001386777.1, 1042803.5.1222.peg, HUSEC41_RS11555, 1042803.5.2199_37.peg, HUSEC41_RS07480, HUSEC41_RS22345, 1042803.5.1417_29.peg, HUSEC41_RS19360, HUSEC41_RS22255, HUSEC41_RS03335, 1042803.5.3739_1.peg